Nucleotide Salvage Pathway in an organism or community that the file does not name
Subsystem of target_model_Cluster22_nrps (kaist-sbml/gem), a genome-scale metabolic model of an organism or community that the file does not name. It holds 97 reactions and 45 genes.

reaction | equation | compartment | EC | gene rule | PMID
2',3'-cyclic-nucleotide phosphodiesterase (UMP) | H2O + 2',3'-Cyclic UMP → 3'-UMP + H+ | extracellular | - | SAP1_RS32075 | -
3'-nucleotidase (UMP) | 3'-UMP + H2O → Phosphate + Uridine | extracellular | - | SAP1_RS32075 | -
2',3'-cyclic-nucleotide phosphodiesterase (CMP) | H2O + 2',3'-Cyclic CMP → H+ + 3'-cmp | extracellular | - | SAP1_RS32075 | -
3'-nucleotidase (CMP) | 3'-cmp + H2O → Cytidine + Phosphate | extracellular | - | SAP1_RS32075 | -
2',3'-cyclic-nucleotide phosphodiesterase (AMP) | 2',3'-Cyclic AMP + H2O → H+ + 3'-AMP | extracellular | - | SAP1_RS32075 | -
3'-nucleotidase (AMP) | 3'-AMP + H2O → Phosphate + Adenosine | extracellular | - | SAP1_RS32075 | -
2',3'-cyclic-nucleotide phosphodiesterase (GMP) | 2',3'-Cyclic GMP + H2O → 3'-GMP + H+ | extracellular | - | SAP1_RS32075 | -
3'-nucleotidase (GMP) | H2O + 3'-GMP → Guanosine + Phosphate | extracellular | - | SAP1_RS32075 | -
Adenosine deaminase | H+ + H2O + Adenosine → Ammonium + Inosine | cytoplasm | 3.5.4.4 | SAP1_RS13560 or SAP1_RS25405 or SAP1_RS28860 or SAP1_RS17435 or SAP1_RS06345 or SAP1_RS17435 or SAP1_RS06345 | -
purine-nucleoside phosphorylase (Inosine) | Phosphate + Inosine ⇌ Hypoxanthine + alpha-D-Ribose 1-phosphate | cytoplasm | 2.4.2.1, 2.4.2.15 | SAP1_RS17355 | -
hypoxanthine dehydrogenase | H2O + Hypoxanthine + NAD+ → Xanthine + NADH + H+ | cytoplasm | 1.17.1.4 | (SAP1_RS10910 and SAP1_RS10900) or (SAP1_RS08200 and SAP1_RS38015 and SAP1_RS38020 and SAP1_RS08195 and SAP1_RS38025) or (SAP1_RS10900 and SAP1_RS38025 and SAP1_RS38020 and SAP1_RS08195 and SAP1_RS08200 and SAP1_RS38015 and SAP1_RS03090) | -
purine-nucleoside phosphorylase (Xanthosine) | Phosphate + Xanthosine ⇌ Xanthine + alpha-D-Ribose 1-phosphate | cytoplasm | 2.4.2.-, 2.4.2.1 | SAP1_RS17355 | -
purine-nucleoside phosphorylase (Adenosine) | Phosphate + Adenosine ⇌ alpha-D-Ribose 1-phosphate + Adenine | cytoplasm | 2.4.2.1 | SAP1_RS17355 | -
adenine phosphoribosyltransferase | 5-Phospho-alpha-D-ribose 1-diphosphate + Adenine → Diphosphate + AMP | cytoplasm | 2.4.2.7, 2.4.2.8 | SAP1_RS35245 | -
purine-nucleoside phosphorylase (Deoxyadenosine) | Phosphate + Deoxyadenosine ⇌ Adenine + 2-Deoxy-D-ribose 1-phosphate | cytoplasm | 2.4.2.1 | SAP1_RS17355 | -
deoxyuridine phosphorylase | Deoxyuridine + Phosphate ⇌ 2-Deoxy-D-ribose 1-phosphate + Uracil | cytoplasm | 2.4.2.1, 2.4.2.2, 2.4.2.3 | SAP1_RS17465 | -
purine-nucleoside phosphorylase (Deoxyguanosine) | Phosphate + Deoxyguanosine ⇌ 2-Deoxy-D-ribose 1-phosphate + Guanine | cytoplasm | 2.4.2.1, 2.4.2.4 | SAP1_RS17355 | -
purine-nucleoside phosphorylase (Deoxyinosine) | Phosphate + Deoxyinosine ⇌ 2-Deoxy-D-ribose 1-phosphate + Hypoxanthine | cytoplasm | 2.4.2.1, 2.4.2.4 | SAP1_RS17355 | -
thymidine phosphorylase | Phosphate + Thymidine ⇌ 2-Deoxy-D-ribose 1-phosphate + Thymine | cytoplasm | 2.4.2.2, 2.4.2.4 | SAP1_RS17465 | -
hypoxanthine phosphoribosyltransferase (Hypoxanthine) | Hypoxanthine + 5-Phospho-alpha-D-ribose 1-diphosphate → Diphosphate + IMP | cytoplasm | 2.4.2.8 | SAP1_RS24170 | -
guanine phosphoribosyltransferase | 5-Phospho-alpha-D-ribose 1-diphosphate + Guanine → GMP + Diphosphate | cytoplasm | 2.4.2.22, 2.4.2.7, 2.4.2.8 | SAP1_RS24170 | -
guanylate kinase (GMP:ATP, irreversible) | ATP + GMP → GDP + ADP | cytoplasm | - | SAP1_RS35410 | -
guanylate kinase (GMP:dATP, irreversible) | dATP + GMP → dADP + GDP | cytoplasm | - | SAP1_RS35410 | -
deoxyadenylate kinase | ATP + dAMP ⇌ ADP + dADP | cytoplasm | 2.7.4.11, 2.7.4.13, 2.7.4.3 | SAP1_RS25610 | -
nucleoside-diphosphate kinase (ATP:dADP) | ATP + dADP ⇌ ADP + dATP | cytoplasm | 2.7.4.6 | SAP1_RS28220 | -
Nucleoside triphosphate pyrophosphorylase (datp) | dATP + H2O → Diphosphate + H+ + dAMP | cytoplasm | 3.6.1.19, 3.6.1.9 | SAP1_RS18340 | -
purine-nucleoside phosphorylase (Guanosine) | Phosphate + Guanosine ⇌ alpha-D-Ribose 1-phosphate + Guanine | cytoplasm | 2.4.2.1, 2.4.2.15 | SAP1_RS17355 | -
uracil phosphoribosyltransferase | Uracil + 5-Phospho-alpha-D-ribose 1-diphosphate → Diphosphate + UMP | cytoplasm | 2.4.2.9 | SAP1_RS35365 | -
UMP kinase | UMP + ATP ⇌ UDP + ADP | cytoplasm | 2.7.4.14, 2.7.4.22, 2.7.4.4 | SAP1_RS13710 | -
xanthine dehydrogenase | H2O + Xanthine + NAD+ → NADH + H+ + Urate | cytoplasm | 1.17.1.4 | (SAP1_RS10910 and SAP1_RS10900) or (SAP1_RS38020 and SAP1_RS08195 and SAP1_RS38025) | -
adenylate kinase | AMP + ATP ⇌ 2 ADP | cytoplasm | 2.7.4.3 | SAP1_RS25610 | -
adentylate kinase (GTP, irreversible) | AMP + GTP → GDP + ADP | cytoplasm | - | SAP1_RS25610 | -
adenylate cyclase | ATP → Diphosphate + cAMP | cytoplasm | 4.6.1.1 | SAP1_RS17295 | -
adenosine kinase | Adenosine + ATP → AMP + H+ + ADP | cytoplasm | 2.7.1.20, 2.7.1.74 | SAP1_RS31215 | -
ADPribose diphosphatase | H2O + ADPribose → AMP + alpha-D-Ribose 5-phosphate + 2 H+ | cytoplasm | 3.6.1.13 | SAP1_RS33535 | -
Cytosine deaminase | Cytosine + H+ + H2O → Ammonium + Uracil | cytoplasm | 3.5.4.1 | SAP1_RS25360 | -
cytidine deaminase | H2O + H+ + Cytidine → Uridine + Ammonium | cytoplasm | 3.5.4.5 | SAP1_RS17470 | -
cytidylate kinase (CMP) | CMP + ATP ⇌ ADP + CDP | cytoplasm | 2.7.4.14, 2.7.4.25 | SAP1_RS33625 | -
nucleoside-diphosphate kinase (ATP:CDP) | ATP + CDP ⇌ ADP + CTP | cytoplasm | 2.7.4.6 | SAP1_RS28220 | -
dCTP deaminase | H2O + CTP + H+ → Ammonium + UTP | cytoplasm | 3.5.4.13 | SAP1_RS23140 | -
nucleoside-diphosphate kinase (ATP:UDP) | ATP + UDP ⇌ ADP + UTP | cytoplasm | 2.7.4.6 | SAP1_RS28220 | -
Nucleoside triphosphate pyrophosphorylase (utp) | UTP + H2O → UMP + H+ + Diphosphate | cytoplasm | 3.6.1.8, 3.6.1.9 | SAP1_RS18340 | -
nucleoside-triphosphatase (CTP) | CTP + H2O → H+ + CDP + Phosphate | cytoplasm | 3.6.1.15, 3.6.1.5 | SAP1_RS10995 | -
ribonucleoside-diphosphate reductase (CDP) | Reduced thioredoxin + CDP → H2O + dCDP + Oxidized thioredoxin | cytoplasm | 1.17.4.1 | (SAP1_RS15770 and SAP1_RS15765) or (SAP1_RS37830 and SAP1_RS12875) or SAP1_RS22335 or SAP1_RS14660 or SAP1_RS22335 or SAP1_RS14660 | -
cytidylate kinase (dCMP) | ATP + dCMP ⇌ dCDP + ADP | cytoplasm | 2.7.4.13, 2.7.4.14, 2.7.4.25 | SAP1_RS33625 | -
nucleoside-diphosphate kinase (ATP:dCDP) | ATP + dCDP ⇌ ADP + dCTP | cytoplasm | 2.7.4.6 | SAP1_RS28220 | -
dCTP deaminase | H+ + H2O + dCTP → Ammonium + dUTP | cytoplasm | 3.5.4.13 | SAP1_RS23140 | -
dUTP diphosphatase | dUTP + H2O → Diphosphate + dUMP + H+ | cytoplasm | 3.6.1.-, 3.6.1.23, 3.6.1.9 | SAP1_RS12565 | -
thymidylate synthase (Flavin-dependent) | 5,10-Methylenetetrahydrofolate + Reduced FMN + dUMP → dTMP + 5,6,7,8-Tetrahydrofolate + FMN | cytoplasm | 2.1.1.45 | SAP1_RS13175 | -
dTMP kinase | ATP + dTMP ⇌ ADP + dTDP | cytoplasm | 2.7.4.12, 2.7.4.13, 2.7.4.9 | - | -
nucleoside-diphosphate kinase (ATP:dTDP) | ATP + dTDP ⇌ dTTP + ADP | cytoplasm | 2.7.4.6 | SAP1_RS28220 | -
Nucleoside triphosphate pyrophosphorylase (dttp) | H2O + dTTP → Diphosphate + H+ + dTMP | cytoplasm | 3.6.1.19, 3.6.1.9 | SAP1_RS18340 | -
nucleoside-diphosphate kinase (ATP:dUDP) | ATP + dUDP ⇌ dUTP + ADP | cytoplasm | 2.7.4.6 | SAP1_RS28220 | -
Nucleoside triphosphate pyrophosphorylase (dctp) | H2O + dCTP → Diphosphate + dCMP + H+ | cytoplasm | 3.6.1.12, 3.6.1.65, 3.6.1.9 | SAP1_RS18340 | -
ribonucleoside-diphosphate reductase (CDP) (mycothiol) | CDP + 2 mycothiol (reduced) → mycothiol (oxidized - dimer) + dCDP + H2O | cytoplasm | - | (SAP1_RS15770 and SAP1_RS15765) or SAP1_RS12875 | -
Nucleoside triphosphate pyrophosphorylase (ctp) | H2O + CTP → Diphosphate + CMP + H+ | cytoplasm | 3.6.1.65, 3.6.1.8, 3.6.1.9 | SAP1_RS18340 | -
Deoxyadenosine deaminase | H2O + Deoxyadenosine + H+ → Ammonium + Deoxyinosine | cytoplasm | 3.5.4.4 | SAP1_RS13560 or SAP1_RS25405 or SAP1_RS28860 or SAP1_RS17435 or SAP1_RS06345 or SAP1_RS17435 or SAP1_RS06345 | -
deoxycytidine deaminase | H+ + Deoxycytidine + H2O → Ammonium + Deoxyuridine | cytoplasm | 3.5.4.5 | SAP1_RS17470 | -
deoxyuridine kinase (ATP:Deoxyuridine) | ATP + Deoxyuridine → H+ + dUMP + ADP | cytoplasm | 2.7.1.145, 2.7.1.21 | SAP1_RS12640 | -
guanylate cyclase | GTP → Diphosphate + 3',5'-Cyclic GMP | cytoplasm | 4.6.1.1, 4.6.1.2 | SAP1_RS17295 | -
nucleoside-diphosphate kinase (ATP:GDP) | GDP + ATP ⇌ GTP + ADP | cytoplasm | 2.7.4.6 | SAP1_RS28220 | -
nicotinate-nucleotide adenylyltransferase | ATP + Nicotinate D-ribonucleotide + H+ → Diphosphate + Deamino-NAD+ | cytoplasm | - | SAP1_RS28345 | -
5'-nucleotidase (XMP) | H2O + Xanthosine 5'-phosphate → Phosphate + Xanthosine | extracellular | - | SAP1_RS20990 | -
5'-nucleotidase (IMP) | IMP + H2O → Phosphate + Inosine | extracellular | - | SAP1_RS20990 | -
5'-nucleotidase (dIMP) | H2O + dIMP → Phosphate + Deoxyinosine | extracellular | - | SAP1_RS20990 | -
5'-nucleotidase (dUMP) | dUMP + H2O → Deoxyuridine + Phosphate | extracellular | - | SAP1_RS20990 | -
5'-nucleotidase (UMP) | H2O + UMP → Uridine + Phosphate | extracellular | 3.1.3.5 | SAP1_RS20990 | -
5'-nucleotidase (dCMP) | H2O + dCMP → Deoxycytidine + Phosphate | extracellular | - | SAP1_RS20990 | -
5'-nucleotidase (CMP) | CMP + H2O → Phosphate + Cytidine | extracellular | 3.1.3.5, 3.1.3.91 | SAP1_RS20990 | -
5'-nucleotidase (dTMP) | dTMP + H2O → Phosphate + Thymidine | extracellular | - | SAP1_RS20990 | -
5'-nucleotidase (dAMP) | H2O + dAMP → Deoxyadenosine + Phosphate | extracellular | - | SAP1_RS20990 | -
5'-nucleotidase (AMP) | H2O + AMP → Adenosine + Phosphate | extracellular | 3.1.3.5 | SAP1_RS20990 | -
5'-nucleotidase (dGMP) | H2O + dGMP → Deoxyguanosine + Phosphate | extracellular | - | SAP1_RS20990 | -
5'-nucleotidase (GMP) | GMP + H2O → Guanosine + Phosphate | extracellular | 3.1.3.5 | SAP1_RS20990 | -
nucleoside-triphosphatase (ATP) | ATP + H2O → Phosphate + H+ + ADP | cytoplasm | 3.6.1.15, 3.6.1.3, 3.6.1.5 | SAP1_RS10995 | -
nucleoside-triphosphatase (GTP) | GTP + H2O → H+ + GDP + Phosphate | cytoplasm | 3.6.1.15, 3.6.1.5, 3.6.5.1 | SAP1_RS10995 | -
Nucleoside triphosphate pyrophosphorylase (ditp) | dITP + H2O → Diphosphate + H+ + dIMP | cytoplasm | 3.6.1.-, 3.6.1.66 | SAP1_RS26755 | -
Nucleoside triphosphate pyrophosphorylase (xtp) | XTP + H2O → Diphosphate + H+ + Xanthosine 5'-phosphate | cytoplasm | 3.6.1.-, 3.6.1.66 | SAP1_RS26755 | -
Nucleoside triphosphate pyrophosphorylase (gtp) | H2O + GTP → Diphosphate + GMP + H+ | cytoplasm | 3.6.1.-, 3.6.1.8, 3.6.1.9 | SAP1_RS18340 | -
Nucleoside triphosphate pyrophosphorylase (atp) | ATP + H2O → AMP + Diphosphate + H+ | cytoplasm | 3.6.1.8, 3.6.1.9 | SAP1_RS18340 | -
Nucleoside triphosphate tripolyhydrolase | H2O + GTP → Guanosine + Inorganic triphosphate | cytoplasm | - | SAP1_RS29350 | -
adenylate kinase (Inorganic triphosphate, irreversible) | AMP + Inorganic triphosphate → Diphosphate + ADP | cytoplasm | - | SAP1_RS25610 | -
ribonucleoside-diphosphate reductase (ADP) | ADP + Reduced thioredoxin → H2O + dADP + Oxidized thioredoxin | cytoplasm | 1.17.4.1 | (SAP1_RS15770 and SAP1_RS15765) or (SAP1_RS37830 and SAP1_RS12875) or SAP1_RS22335 or SAP1_RS14660 or SAP1_RS22335 or SAP1_RS14660 | -
ribonucleoside-diphosphate reductase (ADP) (mycothiol) | ADP + 2 mycothiol (reduced) → H2O + mycothiol (oxidized - dimer) + dADP | cytoplasm | - | (SAP1_RS15770 and SAP1_RS15765) or SAP1_RS12875 | -
ribonucleoside-diphosphate reductase (GDP) | Reduced thioredoxin + GDP → Oxidized thioredoxin + H2O + dGDP | cytoplasm | 1.17.4.1 | (SAP1_RS15770 and SAP1_RS15765) or (SAP1_RS37830 and SAP1_RS12875) or SAP1_RS22335 or SAP1_RS14660 or SAP1_RS22335 or SAP1_RS14660 | -
deoxyguanylate kinase (dGMP:ATP) | ATP + dGMP ⇌ dGDP + ADP | cytoplasm | 2.7.4.12, 2.7.4.13, 2.7.4.8 | SAP1_RS35410 | -
nucleoside-diphosphate kinase (ATP:dGDP) | ATP + dGDP ⇌ ADP + dGTP | cytoplasm | 2.7.4.6 | SAP1_RS28220 | -
Nucleoside triphosphate pyrophosphorylase (dgtp) | dGTP + H2O → Diphosphate + H+ + dGMP | cytoplasm | 3.6.1.-, 3.6.1.19, 3.6.1.9 | SAP1_RS18340 | -
Nucleoside triphosphate tripolyhydrolase | H2O + dGTP → Deoxyguanosine + Inorganic triphosphate | cytoplasm | 3.1.5.1 | SAP1_RS29350 | -
ribonucleoside-diphosphate reductase (GDP) (mycothiol) | 2 mycothiol (reduced) + GDP → dGDP + H2O + mycothiol (oxidized - dimer) | cytoplasm | - | (SAP1_RS15770 and SAP1_RS15765) or SAP1_RS12875 | -
ribonucleoside-diphosphate reductase (UDP) | Reduced thioredoxin + UDP → Oxidized thioredoxin + dUDP + H2O | cytoplasm | 1.17.4.1 | (SAP1_RS15770 and SAP1_RS15765) or (SAP1_RS37830 and SAP1_RS12875) or SAP1_RS22335 or SAP1_RS14660 or SAP1_RS22335 or SAP1_RS14660 | -
ribonucleoside-diphosphate reductase (UDP) (mycothiol) | 2 mycothiol (reduced) + UDP → dUDP + H2O + mycothiol (oxidized - dimer) | cytoplasm | - | (SAP1_RS15770 and SAP1_RS15765) or SAP1_RS12875 | -
thymidine kinase (ATP:thymidine) | ATP + Thymidine → dTMP + ADP + H+ | cytoplasm | 2.7.1.145, 2.7.1.21 | SAP1_RS12640 | -
adentylate kinase (ITP, irreversible) | AMP + ITP → ADP + IDP | cytoplasm | - | SAP1_RS25610 | -
nucleoside-diphosphate kinase (ATP:IDP) | ATP + IDP ⇌ ITP + ADP | cytoplasm | 2.7.4.6 | SAP1_RS28220 | -
nucleoside-triphosphatase (ITP) | ITP + H2O → Phosphate + IDP + H+ | cytoplasm | 3.6.1, 3.6.1.5 | SAP1_RS10995 | -
Nucleoside triphosphate pyrophosphorylase (itp) | H2O + ITP → Diphosphate + H+ + IMP | cytoplasm | 3.6.1.-, 3.6.1.8, 3.6.1.9 | SAP1_RS26755 | -

Genes: SAP1_RS32075, SAP1_RS13560, SAP1_RS25405, SAP1_RS28860, SAP1_RS17435, SAP1_RS06345, SAP1_RS25610, SAP1_RS17295, SAP1_RS31215, SAP1_RS33535, SAP1_RS35245, SAP1_RS25360, SAP1_RS17470, SAP1_RS33625, SAP1_RS23140, SAP1_RS35410, SAP1_RS12640, SAP1_RS17465, SAP1_RS12565, SAP1_RS24170, SAP1_RS10910, SAP1_RS10900, SAP1_RS08200, SAP1_RS38015, SAP1_RS38020, SAP1_RS08195, SAP1_RS38025, SAP1_RS03090, SAP1_RS28220, SAP1_RS28345, SAP1_RS20990, SAP1_RS10995, SAP1_RS18340, SAP1_RS26755, SAP1_RS29350, SAP1_RS17355, SAP1_RS15770, SAP1_RS15765, SAP1_RS37830, SAP1_RS12875, SAP1_RS22335, SAP1_RS14660, SAP1_RS13175, SAP1_RS13710, SAP1_RS35365